KEGGMatrix (TheMEMOLab/SalmonMicrobialGenomeAtlas_SMGA): Caffeine metabolism
Organism: an organism or community that the file does not name
41 reactions.
The model file names no subsystems; reactions are grouped by the subsystem or pathway that their identifiers have in BiGG, VMH, KEGG or MetaCyc, so a group may be only a fragment of its pathway.

1. S-adenosyl-L-methionine:xanthosine N7-methyltransferase (R07917)
   amet + xtsn ⇌ S-Adenosyl-L-homocysteine + 7-Methylxanthosine  (cytosol)

2. 7-methylxanthosine ribohydrolase (R07918)
   H2O + 7-Methylxanthosine ⇌ rib-D + 7-Methylxanthine  (cytosol)

3. S-adenosyl-L-methionine:7-methylxanthine N3-methyltransferase (R07919)
   amet + 7-Methylxanthine ⇌ S-Adenosyl-L-homocysteine + Theobromine  (cytosol)

4. S-adenosyl-L-methionine:3,7-dimethylxanthine N1-methyltransferase (R07920)
   amet + Theobromine ⇌ S-Adenosyl-L-homocysteine + Caffeine  (cytosol)

5. S-adenosyl-L-methionine:1,7-dimethylxanthine N3-methyltransferase (R07921)
   amet + Paraxanthine ⇌ S-Adenosyl-L-homocysteine + Caffeine  (cytosol)

6. rxn07729 (R07939)
   O2 + H+ + Nicotinamide adenine dinucleotide phosphate - reduced + Caffeine ⇌ H2O + Nicotinamide adenine dinucleotide phosphate + fald + Paraxanthine  (cytosol)

7. rxn07712 (R07922)
   amet + 7-Methylxanthine ⇌ S-Adenosyl-L-homocysteine + Paraxanthine  (cytosol)

8. rxn07730 (R07940)
   Paraxanthine ⇌ AFMU  (cytosol)

9. rxn07731 (R07941)
   AFMU ⇌ AAMU  (cytosol)

10. rxn07733 (R07943)
   Paraxanthine ⇌ 1-Methylxanthine  (cytosol)

11. 1-methylxanthine:oxygen oxidoreductase (R07942)
   H2O + O2 + 1-Methylxanthine ⇌ h2o2 + 1-Methyluric acid  (cytosol)

12. rxn07749 (R07959)
   O2 + H+ + Nicotinamide adenine dinucleotide - reduced + Paraxanthine ⇌ H2O + Nicotinamide adenine dinucleotide + fald + 1-Methylxanthine  (cytosol)

13. rxn07750 (R07960)
   O2 + H+ + Nicotinamide adenine dinucleotide phosphate - reduced + Paraxanthine ⇌ H2O + Nicotinamide adenine dinucleotide phosphate + fald + 1-Methylxanthine  (cytosol)

14. rxn07759 (R07969)
   O2 + H+ + Nicotinamide adenine dinucleotide - reduced + 1-Methylxanthine ⇌ H2O + Nicotinamide adenine dinucleotide + fald + xan  (cytosol)

15. rxn07744 (R07954)
   O2 + H+ + Nicotinamide adenine dinucleotide - reduced + Caffeine ⇌ H2O + Nicotinamide adenine dinucleotide + fald + Paraxanthine  (cytosol)

16. rxn07735 (R07945)
   Paraxanthine ⇌ 1,7-Dimethyluric acid  (cytosol)

17. 1,7-dimethylxanthine:oxygen oxidoreductase (R07977)
   H2O + O2 + Paraxanthine ⇌ h2o2 + 1,7-Dimethyluric acid  (cytosol)

18. rxn07747 (R07957)
   O2 + H+ + Nicotinamide adenine dinucleotide - reduced + Paraxanthine ⇌ H2O + Nicotinamide adenine dinucleotide + fald + 7-Methylxanthine  (cytosol)

19. rxn07748 (R07958)
   O2 + H+ + Nicotinamide adenine dinucleotide phosphate - reduced + Paraxanthine ⇌ H2O + Nicotinamide adenine dinucleotide phosphate + fald + 7-Methylxanthine  (cytosol)

20. rxn07751 (R07961)
   O2 + H+ + Nicotinamide adenine dinucleotide - reduced + Theobromine ⇌ H2O + Nicotinamide adenine dinucleotide + fald + 7-Methylxanthine  (cytosol)

21. rxn07752 (R07962)
   O2 + H+ + Nicotinamide adenine dinucleotide phosphate - reduced + Theobromine ⇌ H2O + Nicotinamide adenine dinucleotide phosphate + fald + 7-Methylxanthine  (cytosol)

22. rxn07755 (R07965)
   O2 + H+ + Nicotinamide adenine dinucleotide - reduced + 7-Methylxanthine ⇌ H2O + Nicotinamide adenine dinucleotide + fald + xan  (cytosol)

23. rxn07745 (R07955)
   O2 + H+ + Nicotinamide adenine dinucleotide - reduced + Caffeine ⇌ H2O + Nicotinamide adenine dinucleotide + fald + Theobromine  (cytosol)

24. rxn07746 (R07956)
   O2 + H+ + Nicotinamide adenine dinucleotide phosphate - reduced + Caffeine ⇌ H2O + Nicotinamide adenine dinucleotide phosphate + fald + Theobromine  (cytosol)

25. rxn07753 (R07963)
   O2 + H+ + Nicotinamide adenine dinucleotide - reduced + Theobromine ⇌ H2O + Nicotinamide adenine dinucleotide + fald + 3-Methylxanthine  (cytosol)

26. rxn07754 (R07964)
   O2 + H+ + Nicotinamide adenine dinucleotide phosphate - reduced + Theobromine ⇌ H2O + Nicotinamide adenine dinucleotide phosphate + fald + 3-Methylxanthine  (cytosol)

27. rxn07757 (R07967)
   O2 + H+ + Nicotinamide adenine dinucleotide - reduced + 3-Methylxanthine ⇌ H2O + Nicotinamide adenine dinucleotide + fald + xan  (cytosol)

28. rxn07756 (R07966)
   O2 + H+ + Nicotinamide adenine dinucleotide phosphate - reduced + 7-Methylxanthine ⇌ H2O + Nicotinamide adenine dinucleotide phosphate + fald + xan  (cytosol)

29. rxn07758 (R07968)
   O2 + H+ + Nicotinamide adenine dinucleotide phosphate - reduced + 3-Methylxanthine ⇌ H2O + Nicotinamide adenine dinucleotide phosphate + fald + xan  (cytosol)

30. rxn07760 (R07970)
   O2 + H+ + Nicotinamide adenine dinucleotide phosphate - reduced + 1-Methylxanthine ⇌ H2O + Nicotinamide adenine dinucleotide phosphate + fald + xan  (cytosol)

31. rxn07761 (R07971)
   O2 + H+ + Nicotinamide adenine dinucleotide - reduced + Caffeine ⇌ H2O + Nicotinamide adenine dinucleotide + fald + Theophylline  (cytosol)

32. rxn07762 (R07972)
   O2 + H+ + Nicotinamide adenine dinucleotide phosphate - reduced + Caffeine ⇌ H2O + Nicotinamide adenine dinucleotide phosphate + fald + Theophylline  (cytosol)

33. rxn07763 (R07973)
   O2 + H+ + Nicotinamide adenine dinucleotide - reduced + Theophylline ⇌ H2O + Nicotinamide adenine dinucleotide + fald + 3-Methylxanthine  (cytosol)

34. rxn07764 (R07974)
   O2 + H+ + Nicotinamide adenine dinucleotide phosphate - reduced + Theophylline ⇌ H2O + Nicotinamide adenine dinucleotide phosphate + fald + 3-Methylxanthine  (cytosol)

35. rxn07765 (R07975)
   O2 + H+ + Nicotinamide adenine dinucleotide - reduced + Theophylline ⇌ H2O + Nicotinamide adenine dinucleotide + fald + 1-Methylxanthine  (cytosol)

36. rxn07766 (R07976)
   O2 + H+ + Nicotinamide adenine dinucleotide phosphate - reduced + Theophylline ⇌ H2O + Nicotinamide adenine dinucleotide phosphate + fald + 1-Methylxanthine  (cytosol)

37. 3,7-dimethylxanthine:oxygen oxidoreductase (R07978)
   H2O + O2 + Theobromine ⇌ h2o2 + 3,7-Dimethyluric acid  (cytosol)

38. 7-methylxanthine:oxygen oxidoreductase (R07979)
   H2O + O2 + 7-Methylxanthine ⇌ h2o2 + 7-Methyluric acid  (cytosol)

39. rxn07770 (R07980)
   O2 + 2 H+ + Caffeine ⇌ H2O + 1,3,7-Trimethyluric acid  (cytosol)

40. R07981
   2 H2O + O2 + 1,3,7-Trimethyluric acid ⇌ CO2 + h2o2 + 3,6,8-Trimethylallantoin  (cytosol)

41. R07982
   2 H2O + 3,6,8-Trimethylallantoin ⇌ glx + 1,3-Dimethylurea + Methylurea  (cytosol)